One subsystem of AGORA2 Staphylococcus xylosus NJ, a genome-scale metabolic model of Staphylococcus xylosus NJ, version 2.01: 11 reactions and 12 genes.

1. adenylsuccinate lyase, EC 4.3.2.2
   N6-(1,2-Dicarboxyethyl)-AMP ⇌ AMP + Fumarate  (cytosol)
   Genes: 1262650.3.peg.1492

2. adenylosuccinate lyase, EC 4.3.2.2
   (S)-2-[5-Amino-1-(5-phospho-D-ribosyl)imidazole-4-carboxamido]succinate ⇌ 5-Amino-1-(5-Phospho-D-ribosyl)imidazole-4-carboxamide + Fumarate  (cytosol)
   Genes: 1262650.3.peg.1492

3. Phosphoribosylaminoimidazolecarboxamide Formyltransferase, EC 2.1.2.3
   10-Formyltetrahydrofolate + 5-Amino-1-(5-Phospho-D-ribosyl)imidazole-4-carboxamide ⇌ 5-Formamido-1-(5-phospho-D-ribosyl)imidazole-4-carboxamide + 5,6,7,8-Tetrahydrofolate  (cytosol)
   Genes: 1262650.3.2145_12.peg

4. IMP Cyclohydrolase, EC 2.1.2.3, 3.5.4.10
   H2O + IMP ⇌ 5-Formamido-1-(5-phospho-D-ribosyl)imidazole-4-carboxamide  (cytosol)
   Genes: 1262650.3.2145_12.peg

5. Glutamine Phosphoribosyldiphosphate Amidotransferase, EC 2.4.2.14
   L-glutamine + H2O + 5-Phospho-alpha-D-ribose 1-diphosphate → L-glutamate + Diphosphate + 5-Phospho-beta-D-ribosylamine  (cytosol)
   Genes: 1262650.3.2142.peg

6. phosphoribosylglycinamide synthetase, EC 6.3.4.13
   ATP + Glycine + 5-Phospho-beta-D-ribosylamine → ADP + N1-(5-Phospho-D-ribosyl)glycinamide + H+ + phosphate  (cytosol)
   Genes: 1262650.3.2146.peg

7. phosphoribosylglycinamide formyltransferase, irreversible, EC 2.1.2.2
   10-Formyltetrahydrofolate + N1-(5-Phospho-D-ribosyl)glycinamide → N2-Formyl-N1-(5-phospho-D-ribosyl)glycinamide + H+ + 5,6,7,8-Tetrahydrofolate  (cytosol)
   Genes: 1262650.3.2144_3.peg

8. Phosphoribosylformylglycinamidine Synthase, EC 6.3.5.3
   ATP + N2-Formyl-N1-(5-phospho-D-ribosyl)glycinamide + L-glutamine + H2O → ADP + 2-(Formamido)-N1-(5-phospho-D-ribosyl)acetamidine + L-glutamate + H+ + phosphate  (cytosol)
   Genes: 1262650.3.2139_7.peg or 1262650.3.2140_6.peg or 1262650.3.2141_5.peg

9. phosphoribosylaminoimidazole synthase, EC 6.3.3.1
   ATP + 2-(Formamido)-N1-(5-phospho-D-ribosyl)acetamidine → ADP + 5-amino-1-(5-phospho-D-ribosyl)imidazole + 2 H+ + phosphate  (cytosol)
   Genes: 1262650.3.2143_8.peg

10. Phosphoribosylaminoimidazole carboxylase, EC 4.1.1.21
   5-amino-1-(5-phospho-D-ribosyl)imidazole + ATP + Bicarbonate → 5-amino-1-(5-phospho-D-ribosyl)imidazole-4-carboxylate + ADP + H+ + phosphate  (cytosol)
   Genes: 1262650.3.2136_22.peg or 1262650.3.2137_9.peg

11. phosphoribosylaminoimidazolesuccinocarboxamide synthase, EC 6.3.2.6
   5-amino-1-(5-phospho-D-ribosyl)imidazole-4-carboxylate + L-aspartate + ATP → (S)-2-[5-Amino-1-(5-phospho-D-ribosyl)imidazole-4-carboxamido]succinate + ADP + H+ + phosphate  (cytosol)
   Genes: 1262650.3.2138_10.peg

Subsystem: Purine synthesis